Galactose metabolism in Coprococcus nov ERR1022278
Subsystem of AGORA2 Coprococcus nov ERR1022278, a genome-scale metabolic model of Coprococcus nov ERR1022278, version 2.01. It holds 4 reactions and 5 genes.

1. b-galactosidase, EC 3.2.1.23
   H2O + Lactose => D-Galactose + D-glucose  (cytosol)
   Genes: ERR1022278.contigs.RAST.CDS.1876 or ERR1022278.contigs.RAST.CDS.664

2. Galactokinase, EC 2.7.1.6
   ATP + D-Galactose => ADP + D-galactopyranose 1-phosphate + H+  (cytosol)
   Genes: ERR1022278.contigs.RAST.CDS.661

3. Galactose-1-Phosphate Uridylyltransferase, EC 2.7.7.10, 2.7.7.64
   D-galactopyranose 1-phosphate + H+ + UTP <=> Diphosphate + UDP-D-galactose(2-)  (cytosol)
   Genes: ERR1022278.contigs.RAST.CDS.660

4. UDPglucose 4-Epimerase, EC 5.1.3.2
   UDPglucose <=> UDP-D-galactose(2-)  (cytosol)
   Genes: ERR1022278.contigs.RAST.CDS.1224